One subsystem of iMb5G_B1 (SBRG/bigg_models_data), a genome-scale metabolic model of an organism or community that the file does not name: 4 reactions.

reaction | equation | compartment | EC | gene rule | PMID
transaldolase | D-fructose 6-phosphate + D-erythrose 4-phosphate => D-glyceraldehyde 3-phosphate + D-sedoheptulose 7-phosphate | cytoplasm | 2.2.1.2 | - | -
transketolase 1 | D-glyceraldehyde 3-phosphate + D-sedoheptulose 7-phosphate => D-xylulose 5-phosphate + D-ribose 5-phosphate | cytoplasm | 2.2.1.1 | - | -
Pentose-5-phosphate 3-epimerase | D-xylulose 5-phosphate => D-ribulose 5-phosphate | cytoplasm | 5.1.3.1 | - | -
ribose 5-phosphate isomerase | D-ribose 5-phosphate => D-ribulose 5-phosphate | cytoplasm | 5.3.1.6 | - | -

Subsystem: PWY-1861, NONOXIPENT-PWY, P124-PWY